Fatty acid elongation in Staphylococcus aureus LAC
Subsystem of 867914.5 (emmamglass/PATHGENN), a genome-scale metabolic model of Staphylococcus aureus LAC. It holds 19 reactions and 5 genes.
The model file names no subsystems; reactions are grouped by the subsystem or pathway that their identifiers have in BiGG, VMH, KEGG or MetaCyc, so a group may be only a fragment of its pathway.
The model names genes by KEGG entries, such as sac:SACOL0212. These are probably homologs, not this organism's own genes.

- 3-Oxopalmitoyl-CoA + NADH + H+ ⇌ (S)-3-Hydroxyhexadecanoyl-CoA + NAD in the cytosol. 3-Hydroxyacyl-Coa Dehydrogenase (C16:0) (EC 1.1.1.211, 1.1.1.35), encoded by sac:SACOL0212.
- (S)-3-Hydroxyhexadecanoyl-CoA ⇌ (2E)-Hexadecenoyl-CoA + H2O in the cytosol. Enoyl-Coa Hydratase (C16:0) (EC 4.2.1.17, 4.2.1.74), encoded by dex:HWD60_13890.
- 3-Oxodecanoyl-CoA + NADH + H+ ⇌ (S)-Hydroxydecanoyl-CoA + NAD in the cytosol. 3-Hydroxyacyl-Coa Dehydrogenase (C10:0) (EC 1.1.1.211, 1.1.1.35), encoded by sac:SACOL0212.
- (S)-Hydroxydecanoyl-CoA ⇌ (2E)-Decenoyl-CoA + H2O in the cytosol. Enoyl-Coa Hydratase (C10:0) (EC 4.2.1.17, 4.2.1.74), encoded by dex:HWD60_13890.
- 3-Oxododecanoyl-CoA + NADH + H+ ⇌ (S)-3-Hydroxydodecanoyl-CoA + NAD in the cytosol. 3-Hydroxyacyl-Coa Dehydrogenase (C12:0) (EC 1.1.1.211, 1.1.1.35), encoded by sac:SACOL0212.
- (S)-3-Hydroxydodecanoyl-CoA ⇌ (2E)-Dodecenoyl-CoA + H2O in the cytosol. Enoyl-Coa Hydratase (C12:0) (EC 4.2.1.17, 4.2.1.74), encoded by dex:HWD60_13890.
- 3-Oxotetradecanoyl-CoA + NADH + H+ ⇌ (S)-3-Hydroxytetradecanoyl-CoA + NAD in the cytosol. 3-Hydroxyacyl-Coa Dehydrogenase (C14:0) (EC 1.1.1.211, 1.1.1.35), encoded by sac:SACOL0212.
- (S)-3-Hydroxytetradecanoyl-CoA ⇌ (2E)-Tetradecenoyl-CoA + H2O in the cytosol. Enoyl-Coa Hydratase (C14:0) (EC 4.2.1.17, 4.2.1.74), encoded by dex:HWD60_13890.
- CoA + 3-Oxododecanoyl-CoA ⇌ Decanoyl-CoA + Acetyl-CoA in the cytosol. 3-ketoacyl-CoA thiolase (EC 2.3.1.16), encoded by sac:SACOL0211.
- Acetyl-CoA + Butyryl-CoA ⇌ 3-Oxohexanoyl-CoA + CoA in the cytosol. Acetyl-Coa C-Acyltransferase, Putative / 3-Ketoacyl-Coa Thiolase, Putative (EC 2.3.1.16, 2.3.1.9), encoded by sau:SA0534 or sax:USA300HOU_0375 or sac:SACOL0211.
- NADH + H+ + 3-Oxohexanoyl-CoA ⇌ (S)-Hydroxyhexanoyl-CoA + NAD in the cytosol. 3-Hydroxyacyl-Coa Dehydrogenase (C6:0) (EC 1.1.1.211, 1.1.1.35), encoded by sac:SACOL0212.
- (S)-Hydroxyhexanoyl-CoA ⇌ H2O + (2E)-Hexenoyl-CoA in the cytosol. Enoyl-Coa Hydratase (C6:0) (EC 4.2.1.-, 4.2.1.17, 4.2.1.74), encoded by dex:HWD60_13890.
- CoA + 3-Oxopalmitoyl-CoA ⇌ Myristoyl-CoA + Acetyl-CoA in the cytosol. 3-ketoacyl-CoA thiolase (EC 2.3.1.155, 2.3.1.16), encoded by sac:SACOL0211.
- Acetyl-CoA + Hexanoyl-CoA ⇌ CoA + 3-Oxooctanoyl-CoA in the cytosol. Acetyl-Coa C-Acyltransferase, Putative / 3-Ketoacyl-Coa Thiolase, Putative (EC 2.3.1.16), encoded by sac:SACOL0211.
- 3-Oxooctanoyl-CoA + NADH + H+ ⇌ (S)-Hydroxyoctanoyl-CoA + NAD in the cytosol. 3-Hydroxyacyl-Coa Dehydrogenase (C8:0) (EC 1.1.1.211, 1.1.1.35), encoded by sac:SACOL0212.
- (S)-Hydroxyoctanoyl-CoA ⇌ (2E)-Octenoyl-CoA + H2O in the cytosol. Enoyl-Coa Hydratase (C8:0) (EC 4.2.1.17, 4.2.1.74), encoded by dex:HWD60_13890.
- CoA + 3-Oxotetradecanoyl-CoA ⇌ Lauroyl-CoA + Acetyl-CoA in the cytosol. 3-ketoacyl-CoA thiolase (EC 2.3.1.16), encoded by sac:SACOL0211.
- CoA + 3-Oxodecanoyl-CoA ⇌ Octanoyl-CoA + Acetyl-CoA in the cytosol. 3-ketoacyl-CoA thiolase (EC 2.3.1.16), encoded by sac:SACOL0211.
- (S)-3-Hydroxyacyl-CoA ⇌ trans-2-Enoyl-CoA + H2O in the cytosol. (3S)-3-Hydroxyacyl-CoA hydro-lyase (EC 4.2.1.-, 4.2.1.134, 4.2.1.17), encoded by dex:HWD60_13890.

Genes: sau:SA0534, sax:USA300HOU_0375, sac:SACOL0211, sac:SACOL0212, dex:HWD60_13890